Cardiolipin Biosynthesis CL(i-15:0/i-16:0/a-17:0/a-17:0) (SMP0448814)

Organism: Homo sapiens
Category: Metabolite Pathway / Metabolic

Summary:
Cardiolipin (CL) is an important component of the inner mitochondrial membrane where it constitutes about 20% of the total lipid composition. It is essential for the optimal function of numerous enzymes that are involved in mitochondrial energy metabolism (Wikipedia). Cardiolipin biosynthesis occurs mainly in the mitochondria, but there also exists an alternative synthesis route for CDP-diacylglycerol that takes place in the endoplasmic reticulum. This second route may supplement this pathway. All membrane-localized enzymes are coloured dark green in the image. First, dihydroxyacetone phosphate (or glycerone phosphate) from glycolysis is used by the cytosolic enzyme glycerol-3-phosphate dehydrogenase [NAD(+)] to synthesize sn-glycerol 3-phosphate. Second, the mitochondrial outer membrane enzyme glycerol-3-phosphate acyltransferase esterifies an acyl-group to the sn-1 position of sn-glycerol 3-phosphate to form 1-acyl-sn-glycerol 3-phosphate (lysophosphatidic acid or LPA). Third, the enzyme 1-acyl-sn-glycerol-3-phosphate acyltransferase converts LPA into phosphatidic acid (PA or 1,2-diacyl-sn-glycerol 3-phosphate) by esterifying an acyl-group to the sn-2 position of the glycerol backbone. PA is then transferred to the inner mitochondrial membrane to continue cardiolipin synthesis. Fourth, magnesium-dependent phosphatidate cytidylyltransferase catalyzes the conversion of PA into CDP-diacylglycerol. Fifth, CDP-diacylglycerol--glycerol-3-phosphate 3-phosphatidyltransferase synthesizes phosphatidylglycerophosphate (PGP). Sixth, phosphatidylglycerophosphatase and protein-tyrosine phosphatase dephosphorylates PGP to form phosphatidylglycerol (PG). Last, cardiolipin synthase catalyzes the synthesis of cardiolipin by transferring a phosphatidyl group from a second CDP-diacylglycerol to PG. It requires a divalent metal cation cofactor.

References:
PMID 16678169, PMID 21173190, PMID 22409430, PMID 16460752, PMID 24549054, PMID 7772607, PMID 14702039, PMID 17974005